# Phenylalanine, tyrosine and tryptophan biosynthesis - Staphylococcus aureus subsp. aureus SA268 (CA-MRSA)
KEGG pathway saug00400
Organism: Staphylococcus aureus subsp. aureus SA268 (CA-MRSA) (Prokaryotes > Bacteria > Bacilli > Staphylococcus)
Genes are placed on KEGG's reference pathway by orthology. The organism may not use every step.
Class: Metabolism > Amino acid metabolism

[Shikimate pathway, phosphoenolpyruvate + erythrose-4P => chorismate (module M00022, complete in this genome)]
Step 1: Phosphoenolpyruvate + D-Erythrose 4-phosphate => 2-Dehydro-3-deoxy-D-arabino-heptonate 7-phosphate. Phosphoenolpyruvate + D-Erythrose 4-phosphate + H2O <=> 2-Dehydro-3-deoxy-D-arabino-heptonate 7-phosphate + Orthophosphate (R01826, EC 2.5.1.54). Catalysed by 3-deoxy-7-phosphoheptulonate synthase / chorismate mutase: SA268_1686.
Step 2: 2-Dehydro-3-deoxy-D-arabino-heptonate 7-phosphate => 3-Dehydroquinate. 2-Dehydro-3-deoxy-D-arabino-heptonate 7-phosphate <=> 3-Dehydroquinate + Orthophosphate (R03083, EC 4.2.3.4). Catalysed by 3-dehydroquinate synthase: aroB (SA268_1359).
Step 3: 3-Dehydroquinate <=> 3-Dehydroshikimate. 3-Dehydroquinate <=> 3-Dehydroshikimate + H2O (R03084, EC 4.2.1.10). Catalysed by 3-dehydroquinate dehydratase I: SA268_0756.
Step 4: 3-Dehydroshikimate <=> Shikimate. Shikimate + NADP+ <=> 3-Dehydroshikimate + NADPH + H+ (R02413, EC 1.1.1.25). Catalysed by shikimate dehydrogenase: aroE (SA268_1553).
Step 5: Shikimate => Shikimate 3-phosphate. ATP + Shikimate <=> ADP + Shikimate 3-phosphate (R02412, EC 2.7.1.71). Catalysed by shikimate kinase: SA268_1496.
Step 6: Shikimate 3-phosphate <=> 5-O-(1-Carboxyvinyl)-3-phosphoshikimate. Phosphoenolpyruvate + Shikimate 3-phosphate <=> Orthophosphate + 5-O-(1-Carboxyvinyl)-3-phosphoshikimate (R03460, EC 2.5.1.19). Catalysed by 3-phosphoshikimate 1-carboxyvinyltransferase: aroA (SA268_1358).
Step 7: 5-O-(1-Carboxyvinyl)-3-phosphoshikimate => Chorismate. 5-O-(1-Carboxyvinyl)-3-phosphoshikimate <=> Chorismate + Orthophosphate (R01714, EC 4.2.3.5). Catalysed by chorismate synthase: aroC (SA268_1360).

[Tryptophan biosynthesis, chorismate => tryptophan (module M00023, complete in this genome)]
Step 1: Chorismate => Anthranilate. Chorismate + Ammonia <=> Anthranilate + Pyruvate + H2O (R00985, EC 4.1.3.27). Catalysed by anthranilate synthase component I: trpE (SA268_1264); anthranilate synthase component II: trpG (SA268_1265). Alternatively: Chorismate + L-Glutamine <=> Anthranilate + Pyruvate + L-Glutamate (R00986, EC 4.1.3.27). Catalysed by anthranilate synthase component I: trpE; anthranilate synthase component II: trpG.
Step 2: Anthranilate <=> N-(5-Phospho-D-ribosyl)anthranilate. N-(5-Phospho-D-ribosyl)anthranilate + Diphosphate <=> Anthranilate + 5-Phospho-alpha-D-ribose 1-diphosphate (R01073, EC 2.4.2.18). Catalysed by anthranilate phosphoribosyltransferase: trpD (SA268_1266).
Step 3: N-(5-Phospho-D-ribosyl)anthranilate <=> 1-(2-Carboxyphenylamino)-1-deoxy-D-ribulose 5-phosphate (R03509, EC 5.3.1.24). Catalysed by phosphoribosylanthranilate isomerase: trpF (SA268_1268).
Step 4: 1-(2-Carboxyphenylamino)-1-deoxy-D-ribulose 5-phosphate <=> Indoleglycerol phosphate. 1-(2-Carboxyphenylamino)-1-deoxy-D-ribulose 5-phosphate <=> Indoleglycerol phosphate + CO2 + H2O (R03508, EC 4.1.1.48). Catalysed by indole-3-glycerol phosphate synthase: trpC (SA268_1267).
Step 5: Indoleglycerol phosphate <=> L-Tryptophan. L-Serine + Indoleglycerol phosphate <=> L-Tryptophan + D-Glyceraldehyde 3-phosphate + H2O (R02722, EC 4.2.1.20). Catalysed by tryptophan synthase alpha chain: trpA (SA268_1270); tryptophan synthase beta chain: trpB (SA268_1269).

[Phenylalanine biosynthesis, chorismate => phenylpyruvate => phenylalanine (module M00024, partly present)]
Step 1: Chorismate <=> Prephenate (R01715, EC 5.4.99.5). Catalysed by chorismate mutase: SA268_1599; 3-deoxy-7-phosphoheptulonate synthase / chorismate mutase: SA268_1686.
Step 2: Prephenate => Phenylpyruvate. Prephenate <=> Phenylpyruvate + H2O + CO2 (R01373, EC 4.2.1.51). Catalysed by prephenate dehydratase: SA268_1912.
Step 3: Phenylpyruvate <=> L-Phenylalanine. L-Phenylalanine + 2-Oxoglutarate <=> Phenylpyruvate + L-Glutamate (R00694, EC 2.6.1.9). Catalysed by histidinol-phosphate aminotransferase: SA268_0676, hisC (SA268_2616).

[Tyrosine biosynthesis, chorismate => HPP => tyrosine (module M00025, partly present)]
Step 1: Chorismate <=> Prephenate. Reaction R01715 (SA268_1599, SA268_1686), as in step 1 of module M00024.
Step 2: Prephenate <=> 3-(4-Hydroxyphenyl)pyruvate. Prephenate + NAD+ <=> 3-(4-Hydroxyphenyl)pyruvate + CO2 + NADH + H+ (R01728, EC 1.3.1.12). Catalysed by prephenate dehydrogenase: SA268_1262.
Step 3: 3-(4-Hydroxyphenyl)pyruvate <=> L-Tyrosine. L-Tyrosine + 2-Oxoglutarate <=> 3-(4-Hydroxyphenyl)pyruvate + L-Glutamate (R00734, EC 2.6.1.9). Catalysed by histidinol-phosphate aminotransferase: SA268_0676, hisC.

[Further reactions]
  L-Arogenate => L-Phenylalanine. L-Arogenate <=> L-Phenylalanine + H2O + CO2 (R00691, EC 4.2.1.51). Catalysed by prephenate dehydratase: SA268_1912.
  Indoleglycerol phosphate <=> Indole. Indoleglycerol phosphate <=> Indole + D-Glyceraldehyde 3-phosphate (R02340, EC 4.2.1.20). Catalysed by tryptophan synthase alpha chain: trpA; tryptophan synthase beta chain: trpB.
  Indole => L-Tryptophan. L-Serine + Indole <=> L-Tryptophan + H2O (R00674, EC 4.2.1.20). Catalysed by tryptophan synthase alpha chain: trpA; tryptophan synthase beta chain: trpB.

[Modules complete in this genome]
  Shikimate pathway, phosphoenolpyruvate + erythrose-4P => chorismate (M00022)
  Tryptophan biosynthesis, chorismate => tryptophan (M00023)
